Glucosinolate biosynthesis in Blautia obeum
Subsystem of 40520.94 (emmamglass/ProbioticsAndWomensHealth), a genome-scale metabolic model of Blautia obeum. It holds 6 reactions and 2 genes.
The model file names no subsystems; reactions are grouped by the subsystem or pathway that their identifiers have in BiGG, VMH, KEGG or MetaCyc, so a group may be only a fragment of its pathway.
Gene identifiers with a prefix, such as blab:EYS05_14020, appear to be sequence matches in KEGG and can belong to other species.

1. 2-(2'-methylthio)ethylmalate hydroxymutase (rxn13975_c), EC 5.4.4.-
   2-(2'-Methylthio)ethylmalate <-> 3-(2'-Methylthio)ethylmalate  (cytosol)
   Genes: blab:EYS05_14020 or rob:CK5_09560

2. 2-(3'-methylthio)heptylmalate hydroxymutase (rxn14156_c), EC 5.4.4.-
   2-(7'-Methylthio)heptylmalate <-> 3-(7'-Methylthio)heptylmalate  (cytosol)
   Genes: blab:EYS05_14020 or rob:CK5_09560

3. 2-(3'-methylthio)butylmalate hydroxymutase (rxn14059_c), EC 5.4.4.-
   2-(4'-Methylthio)butylmalate <-> 3-(4'-Methylthio)butylmalate  (cytosol)
   Genes: blab:EYS05_14020 or rob:CK5_09560

4. 2-(3'-methylthio)pentylmalate hydroxymutase (rxn14278_c), EC 5.4.4.-
   2-(5'-Methylthio)pentylmalate <-> 3-(5'-Methylthio)pentylmalate  (cytosol)
   Genes: blab:EYS05_14020 or rob:CK5_09560

5. 2-(3'-methylthio)hexylmalate hydroxymutase (rxn13995_c), EC 5.4.4.-
   2-(6'-Methylthio)hexylmalate <-> 3-(6'-Methylthio)hexylmalate  (cytosol)
   Genes: blab:EYS05_14020 or rob:CK5_09560

6. 2-(3'-methylthio)propylmalate hydroxymutase (rxn14248_c), EC 5.4.4.-
   2-(3'-Methylthio)propylmalate <-> 3-(3'-Methylthio)propylmalate  (cytosol)
   Genes: blab:EYS05_14020 or rob:CK5_09560